Model Exported from COBRA Toolbox (emilpaulitz/PCM): Glyoxylate and dicarboxylate metabolism
Organism: Arabidopsis thaliana
10 reactions and 20 genes.

- Adenosine 5-triphosphate + Coenzyme A + Acetate → Diphosphate, Pyrophosphate + Adenosine 5-monophosphate + [FA0705] CoA 2:0 [Acetyl coenzyme A] in the chloroplast. Acetate:CoA ligase (AMP-forming) (EC 6.2.1.1), encoded by lcl_NC_015439.3_prot_XP_004231738.1_3993 or lcl_NC_015439.3_prot_XP_010315888.1_3994 or lcl_NC_015444.3_prot_XP_004242910.1_635. Rhea 23176, 23177; KEGG R00235; MetaNetX MNXR190571.
- H2O, water + [FA0705] CoA 2:0 [Acetyl coenzyme A] + Oxaloacetate → Coenzyme A + H+, proton + Citrate in the chloroplast. acetyl-CoA:oxaloacetate C-acetyltransferase (thioester-hydrolysing) (EC 2.3.3.1, 2.3.3.3, 2.3.3.5, 2.3.3.16), encoded by lcl_NC_015438.3_prot_XP_004229342.1_1906. Rhea 16845, 16846; KEGG R00351; MetaNetX MNXR190844.
- alpha-Ketoglutarate, 2-Oxoglutarate + Glutamine + 2 H+, proton + 2 Reduced ferredoxin → 2 Glutamate + 2 Oxidized ferredoxin in the chloroplast. L-glutamate:ferredoxin oxidoreductase (transaminating) (EC 1.4.7.1), encoded by LOC101254281 or lcl_NC_015440.3_prot_XP_004234830.1_1203 or lcl_NC_015440.3_prot_XP_004234955.1_1558 or lcl_NC_015440.3_prot_XP_010318008.1_1559 or lcl_NC_015440.3_prot_XP_010318009.1_1560. KEGG R00021; MetaNetX MNXR100245.
- Citrate ⇌ H2O, water + cis-Aconitate in the chloroplast. citrate hydro-lyase (cis-aconitate-forming) (EC 4.2.1.3), encoded by LOC101248455 or LOC101254008 or lcl_NC_015444.3_prot_XP_004243472.1_1553 or lcl_NC_015449.3_prot_XP_004251517.2_96. Rhea 10228, 10229; KEGG R01325; MetaNetX MNXR154367.
- Isocitrate ⇌ H2O, water + cis-Aconitate in the chloroplast. isocitrate hydro-lyase (cis-aconitate-forming) (EC 4.2.1.3), encoded by LOC101248455 or LOC101254008 or lcl_NC_015444.3_prot_XP_004243472.1_1553 or lcl_NC_015449.3_prot_XP_004251517.2_96. KEGG R01900; MetaNetX MNXR191427.
- H2O, water + 10-Formyltetrahydrofolate → Formate + H+, proton + 5,6,7,8-Tetrahydrofolate in the chloroplast. 10-formyltetrahydrofolate amidohydrolase (EC 3.5.1.10), encoded by GRMZM2G019437_T03.CDS or GRMZM2G155626_T01.CDS or GRMZM2G019437_T01.CDS or GRMZM2G019437_T02.CDS or GRMZM2G168281_T01.CDS. Rhea 19833, 19834; KEGG R00944; MetaNetX MNXR191095. Evidence and GPR from Uniprot or BRENDA
- Nicotinamide adenine dinucleotide + Formate ⇌ Nicotinamide adenine dinucleotide - reduced + CO2, carbon dioxide in the chloroplast. formate:NAD+ oxidoreductase (EC 1.17.1.9), encoded by lcl_NC_015439.3_prot_NP_001234857.1_2985. Rhea 15985, 15986; KEGG R00519; MetaNetX MNXR99475.
- Nicotinamide adenine dinucleotide - reduced + Hydroxypyruvate → Nicotinamide adenine dinucleotide + Glycerate in the chloroplast. D-glycerate:NAD+ 2-oxidoreductase (EC 1.1.1.26, 1.1.1.29, 1.1.1.81), no gene assigned. Rhea 17905, 17906; KEGG R01388; MetaNetX MNXR100325. Imported from aragem model, gpr from Uniprot
- 2 Hydrogen peroxide → 2 H2O, water + O2, oxygen in the chloroplast. hydrogen-peroxide:hydrogen-peroxide oxidoreductase (EC 1.11.1.21, 1.11.1.6), no gene assigned. Rhea 20309, 20310; KEGG R00009; MetaNetX MNXR96455. Imported from aragem model, gpr from Uniprot
- Nicotinamide adenine dinucleotide phosphate - reduced + Hydroxypyruvate → Nicotinamide adenine dinucleotide phosphate + Glycerate in the chloroplast. D-glycerate:NADP+ 2-oxidoreductase (EC 1.1.1.79, 1.1.1.81), encoded by GLYR2 [At1g17650]. Rhea 18657, 18658; KEGG R01392; MetaNetX MNXR100336. Imported from aragem model, gpr from Uniprot

Genes: LOC101254281, lcl_NC_015440.3_prot_XP_004234830.1_1203, lcl_NC_015440.3_prot_XP_004234955.1_1558, lcl_NC_015440.3_prot_XP_010318008.1_1559, lcl_NC_015440.3_prot_XP_010318009.1_1560, lcl_NC_015439.3_prot_XP_004231738.1_3993, lcl_NC_015439.3_prot_XP_010315888.1_3994, lcl_NC_015444.3_prot_XP_004242910.1_635, lcl_NC_015438.3_prot_XP_004229342.1_1906, lcl_NC_015439.3_prot_NP_001234857.1_2985, LOC101248455, LOC101254008, lcl_NC_015444.3_prot_XP_004243472.1_1553, lcl_NC_015449.3_prot_XP_004251517.2_96, GLYR2, GRMZM2G019437_T03.CDS, GRMZM2G155626_T01.CDS, GRMZM2G019437_T01.CDS, GRMZM2G019437_T02.CDS, GRMZM2G168281_T01.CDS